Metabolic pathways - Actinomyces israelii (part 4 of 6)
KEGG pathway air01100
Organism: Actinomyces israelii (Prokaryotes > Bacteria > Actinomycetota > Actinomyces)
Genes are placed on KEGG's reference pathway by orthology. The organism may not use every step.

## Guanine ribonucleotide degradation, GMP => Urate (module M00959, partly present)
2. Guanosine <=> Guanine. Guanosine + Orthophosphate <=> Guanine + alpha-D-Ribose 1-phosphate (R02147, EC 2.4.2.1). Catalysed by purine-nucleoside phosphorylase: punA; purine-nucleoside phosphorylase: deoD; purine-nucleoside/S-methyl-5'-thioadenosine phosphorylase / adenosine deaminase: yfiH.
3. Guanine <=> Xanthine. Reaction R01676. No gene is listed for this step.
4. Xanthine <=> Urate. Reaction R02103 or R02107. No gene is listed for this step.

## Further reactions
* Hexanoyl-CoA <=> trans-Hex-2-enoyl-CoA. Hexanoyl-CoA + FAD <=> trans-Hex-2-enoyl-CoA + FADH2 (R04751, EC 1.3.8.1). Catalysed by butyryl-CoA dehydrogenase: acdA (AIF0345_1467).
* 3-Oxohexanoyl-CoA <=> Butanoyl-CoA + Acetyl-CoA. Acetyl-CoA + Butanoyl-CoA <=> CoA + 3-Oxohexanoyl-CoA (R01177, EC 2.3.1.9). Catalysed by acetyl-CoA C-acetyltransferase: thlA (AIF0345_0592).
* Butanoyl-CoA <=> Crotonoyl-CoA. Butanoyl-CoA + FAD <=> FADH2 + Crotonoyl-CoA (R01175, EC 1.3.8.1). Catalysed by butyryl-CoA dehydrogenase: acdA.
* Acetoacetyl-CoA <=> Acetyl-CoA. 2 Acetyl-CoA <=> CoA + Acetoacetyl-CoA (R00238, EC 2.3.1.9). Catalysed by acetyl-CoA C-acetyltransferase: thlA.
* Propanoyl-CoA <=> (S)-Methylmalonyl-CoA. ATP + Propanoyl-CoA + HCO3- <=> ADP + Orthophosphate + (S)-Methylmalonyl-CoA (R01859, EC 6.4.1.3). Catalysed by propionyl-CoA carboxylase beta subunit: accD5 (AIF0345_1651), accD5_2 (NCTC12972_00818); acetyl-CoA/propionyl-CoA/long-chain acyl-CoA carboxylase, biotin carboxylase, biotin carboxyl carrier protein: purK_2, accA1.
* Long-chain trans-2-enoyl-[acyl-carrier protein] => Long-chain acyl-[acyl-carrier protein]. Long-chain acyl-[acyl-carrier protein] + NAD+ <=> Long-chain trans-2-enoyl-[acyl-carrier protein] + NADH + H+ (R13261, EC 1.3.1.118). Catalysed by meromycolic acid enoyl-[acyl-carrier protein] reductase: inhA (NCTC12972_00999).
* Very-long-chain trans-2-enoyl-[acyl-carrier protein] => Very-long-chain acyl-[acyl-carrier protein]. Very-long-chain acyl-[acyl-carrier protein] + NAD+ <=> Very-long-chain trans-2-enoyl-[acyl-carrier protein] + NADH + H+ (R13265, EC 1.3.1.118). Catalysed by meromycolic acid enoyl-[acyl-carrier protein] reductase: inhA.
* Ultra-long-chain mono-unsaturated trans-2-enoyl-[acyl-carrier protein] <=> Ultra-long-chain mono-unsaturated acyl-[acyl-carrier protein]. Ultra-long-chain mono-unsaturated acyl-[acyl-carrier protein] + NAD+ <=> Ultra-long-chain mono-unsaturated trans-2-enoyl-[acyl-carrier protein] + NADH + H+ (R13269, EC 1.3.1.118). Catalysed by meromycolic acid enoyl-[acyl-carrier protein] reductase: inhA.
* Ultra-long-chain di-unsaturated trans-2-enoyl-[acyl-carrier protein] <=> Ultra-long-chain di-unsaturated acyl-[acyl-carrier protein]. Ultra-long-chain di-unsaturated acyl-[acyl-carrier protein] + NAD+ <=> Ultra-long-chain di-unsaturated trans-2-enoyl-[acyl-carrier protein] + NADH + H+ (R13273, EC 1.3.1.118). Catalysed by meromycolic acid enoyl-[acyl-carrier protein] reductase: inhA.
* Pyruvate <=> Phosphoenolpyruvate. ATP + Pyruvate + Orthophosphate <=> AMP + Phosphoenolpyruvate + Diphosphate (R00206, EC 2.7.9.1). Catalysed by pyruvate, orthophosphate dikinase: ppdK (AIF0345_2748), ppdK (NCTC12972_01553).
* 2-Oxoglutarate <=> L-Glutamate. L-Glutamate + NADP+ + H2O <=> 2-Oxoglutarate + Ammonia + NADPH + H+ (R00248, EC 1.4.1.4). Catalysed by glutamate dehydrogenase (NADP+): gdh (AIF0345_2856), gdhA (NCTC12972_01640).
* D-Erythrose 4-phosphate + Glycerone phosphate <=> Sedoheptulose 1,7-bisphosphate. Sedoheptulose 1,7-bisphosphate <=> Glycerone phosphate + D-Erythrose 4-phosphate (R01829, EC 4.1.2.13). Catalysed by fructose-bisphosphate aldolase, class I: fda; fructose-bisphosphate aldolase, class II: fba_1, fba_2, fba_3, kbaY, fba.
* 5'-Methylthioadenosine <=> 5-Methylthio-D-ribose. 5'-Methylthioadenosine + H2O <=> Adenine + 5-Methylthio-D-ribose (R01401, EC 3.2.2.9). Catalysed by adenosylhomocysteine nucleosidase: mtnN.
* 5'-Methylthioadenosine <=> S-Methyl-5-thio-D-ribose 1-phosphate. 5'-Methylthioadenosine + Orthophosphate <=> Adenine + S-Methyl-5-thio-D-ribose 1-phosphate (R01402, EC 2.4.2.28). Catalysed by purine-nucleoside/S-methyl-5'-thioadenosine phosphorylase / adenosine deaminase: yfiH.
* (R)-Mevalonate <=> (R)-5-Phosphomevalonate. ATP + (R)-Mevalonate <=> ADP + (R)-5-Phosphomevalonate (R02245, EC 2.7.1.36). Catalysed by mevalonate kinase: galK_1 (AIF0345_2099).
* Dolichyl phosphate D-mannose + [Protein]-L-serine <=> (Man)1 (Ser/Thr)1. Dolichyl phosphate D-mannose + [Protein]-L-serine <=> Dolichyl phosphate + G13027 (R07620, EC 2.4.1.109). Catalysed by dolichyl-phosphate-mannose-protein mannosyltransferase: NCTC12972_02205.
* 5-Aminopentanoate <=> 5-Oxopentanoate. 5-Aminopentanoate + 2-Oxoglutarate <=> 5-Oxopentanoate + L-Glutamate (R02274, EC 2.6.1.48). Catalysed by 4-aminobutyrate aminotransferase / (S)-3-amino-2-methylpropionate transaminase / 5-aminovalerate transaminase: gabT.
* 5-Oxopentanoate <=> Glutarate. 5-Oxopentanoate + NAD+ + H2O <=> Glutarate + NADH + H+ (R02401, EC 1.2.1.20). Catalysed by succinate-semialdehyde dehydrogenase / glutarate-semialdehyde dehydrogenase: gabD2, gabD.
* L-2-Aminoadipate <=> 2-Oxoadipate. L-2-Aminoadipate + 2-Oxoglutarate <=> 2-Oxoadipate + L-Glutamate (R01939, EC 2.6.1.39). Catalysed by 2-aminoadipate transaminase: lysN (AIF0345_3304), lysN (NCTC12972_01909).
* D-Glycerate <=> 2-Phospho-D-glycerate. D-Glycerate + ATP <=> 2-Phospho-D-glycerate + ADP (R08572, EC 2.7.1.165). Catalysed by glycerate 2-kinase: glxK (AIF0345_1861), NCTC12972_00694.
* Glyoxylate + L-Glutamate <=> 2-Oxoglutarate + Glycine. Glycine + 2-Oxoglutarate <=> Glyoxylate + L-Glutamate (R00372, EC 2.6.1.-). Catalysed by 2-aminoadipate transaminase: lysN.
* Glyoxylate <=> Glycine. L-Alanine + Glyoxylate <=> Pyruvate + Glycine (R00369, EC 2.6.1.-). Catalysed by 2-aminoadipate transaminase: lysN.
* Riboflavin <=> FMN. ATP + Riboflavin <=> ADP + FMN (R00549, EC 2.7.1.26). Catalysed by riboflavin kinase / FMN adenylyltransferase: ribF (NCTC12972_01142).
* FMN <=> FAD. ATP + FMN <=> Diphosphate + FAD (R00161, EC 2.7.7.2). Catalysed by riboflavin kinase / FMN adenylyltransferase: ribF.
* Thiamin monophosphate <=> Thiamin diphosphate. ATP + Thiamin monophosphate <=> ADP + Thiamin diphosphate (R00617, EC 2.7.4.16). Catalysed by thiamine-monophosphate kinase: thiL (AIF0345_1997), thiL (NCTC12972_01125).
* 2-Methoxy-6-all-trans-polyprenyl-1,4-benzoquinol <=> 5-Methoxy-2-methyl-3-(all-trans-polyprenyl)benzene-1,4-diol. S-Adenosyl-L-methionine + 2-Methoxy-6-all-trans-polyprenyl-1,4-benzoquinol <=> S-Adenosyl-L-homocysteine + 5-Methoxy-2-methyl-3-(all-trans-polyprenyl)benzene-1,4-diol (R09737, EC 2.1.1.201). Catalysed by demethylmenaquinone methyltransferase / 2-methoxy-6-polyprenyl-1,4-benzoquinol methylase: menG, ubiE.
* UDP-glucose <=> UDP-glucuronate. UDP-glucose + H2O + 2 NAD+ <=> UDP-glucuronate + 2 NADH + 2 H+ (R00286, EC 1.1.1.22). Catalysed by UDPglucose 6-dehydrogenase: rkpK (AIF0345_1969).
* beta-D-Glucuronoside <=> D-Glucuronate. H2O + beta-D-Glucuronoside <=> D-Glucuronate + Alcohol (R01478, EC 3.2.1.31). Catalysed by beta-glucuronidase: uidA (AIF0345_2613).
* Xylitol <=> D-Xylulose. Xylitol + NAD+ <=> D-Xylulose + NADH + H+ (R01896, EC 1.1.1.14). Catalysed by L-iditol 2-dehydrogenase: gatD_1 (AIF0345_1666).
* D-Xylulose <=> D-Xylulose 5-phosphate. ATP + D-Xylulose <=> ADP + D-Xylulose 5-phosphate (R01639, EC 2.7.1.17). Catalysed by xylulokinase: xylB_1 (AIF0345_1669), xylB_2 (AIF0345_2601), xylB_4 (AIF0345_2808).
* (GlcA)2 (GlcNAc)1 (S)1 <=> (GlcA)1 (GlcNAc)1 (S)1. G13040 + H2O <=> G09660 + D-Glucuronate (R07818, EC 3.2.1.31). Catalysed by beta-glucuronidase: uidA.
* Nicotinate D-ribonucleotide <=> Deamino-NAD+. ATP + Nicotinate D-ribonucleotide <=> Diphosphate + Deamino-NAD+ (R03005, EC 2.7.7.1, 2.7.7.18). Catalysed by nicotinate-nucleotide adenylyltransferase: nadD (AIF0345_1961), nadD (NCTC12972_01080); HTH-type transcriptional regulator, transcriptional repressor of NAD biosynthesis genes: nadR (AIF0345_1445).
* Deamino-NAD+ <=> NAD+. ATP + Deamino-NAD+ + L-Glutamine + H2O <=> AMP + Diphosphate + NAD+ + L-Glutamate (R00257, EC 6.3.5.1). Catalysed by NAD+ synthase (glutamine-hydrolysing): nadE (AIF0345_3015), nadE (NCTC12972_01772).
* (Z)-But-2-ene-1,2,3-tricarboxylate <=> (2S,3R)-3-Hydroxybutane-1,2,3-tricarboxylate. (2S,3R)-3-Hydroxybutane-1,2,3-tricarboxylate <=> (Z)-But-2-ene-1,2,3-tricarboxylate + H2O (R04425, EC 4.2.1.99). Catalysed by aconitate hydratase A / 2-methylisocitrate dehydratase: acnA.
* L-Leucine <=> 4-Methyl-2-oxopentanoate. L-Leucine + 2-Oxoglutarate <=> 4-Methyl-2-oxopentanoate + L-Glutamate (R01090, EC 2.6.1.42). Catalysed by branched-chain amino acid aminotransferase: ilvE.
* Oxaloacetate <=> L-Aspartate. L-Aspartate + 2-Oxoglutarate <=> Oxaloacetate + L-Glutamate (R00355, EC 2.6.1.1). Catalysed by aspartate aminotransferase: aspC1, NCTC12972_01503.
* Anthraniloyl-CoA <=> 2-Methylquinolin-4-ol. Anthraniloyl-CoA + 2 Malonyl-CoA <=> 2-Methylquinolin-4-ol + 3 CO2 + 3 CoA (R12049, EC 2.3.1.-). Catalysed by acyl carrier protein: acpM (NCTC12972_00704).
* Indoleglycerol phosphate <=> Indole. Indoleglycerol phosphate <=> Indole + D-Glyceraldehyde 3-phosphate (R02340, EC 4.2.1.20). Catalysed by tryptophan synthase alpha chain: trpA; tryptophan synthase beta chain: trpB.
* L-2-Amino-6-oxoheptanedioate <=> meso-2,6-Diaminoheptanedioate. meso-2,6-Diaminoheptanedioate + NADP+ + H2O <=> L-2-Amino-6-oxoheptanedioate + Ammonia + NADPH + H+ (R02755, EC 1.4.1.16). Catalysed by diaminopimelate dehydrogenase: ddh (AIF0345_0628), ddh (NCTC12972_00086).
* 5,10-Methylenetetrahydrofolate <=> 5-Methyltetrahydrofolate. 5-Methyltetrahydrofolate + NAD+ <=> 5,10-Methylenetetrahydrofolate + NADH + H+ (R07168, EC 1.5.1.54). Catalysed by methylenetetrahydrofolate reductase (NADH): metF (NCTC12972_01715).
* 2-Oxo-3-hydroxy-4-phosphobutanoate <=> O-Phospho-4-hydroxy-L-threonine. O-Phospho-4-hydroxy-L-threonine + 2-Oxoglutarate <=> 2-Oxo-3-hydroxy-4-phosphobutanoate + L-Glutamate (R05085, EC 2.6.1.52). Catalysed by phosphoserine aminotransferase: serC.
* L-4-Hydroxyphenylglycine + L-Arginine + L-Serine <=> Nocardicin G. 5 ATP + 3 L-4-Hydroxyphenylglycine + L-Arginine + L-Serine + H2O <=> 5 AMP + 5 Diphosphate + Nocardicin G + L-4-Hydroxyphenylglycyl-L-arginine (R10880). Catalysed by MbtH protein: mbtH (AIF0345_2772).
* Thiamin monophosphate <=> Thiamine. Thiamin monophosphate + H2O <=> Thiamine + Orthophosphate (R02135, EC 3.1.3.100). Catalysed by ribosome biogenesis GTPase / thiamine phosphate phosphatase: rsgA (AIF0345_0931), rsgA (NCTC12972_00262).
* (2S)-Lactyl-2-diphospho-5'-guanosine + 7,8-Didemethyl-8-hydroxy-5-deazariboflavin <=> Coenzyme F420-0. 7,8-Didemethyl-8-hydroxy-5-deazariboflavin + (2S)-Lactyl-2-diphospho-5'-guanosine <=> Coenzyme F420-0 + GMP (R09398, EC 2.7.8.28). Catalysed by LPPG:FO 2-phospho-L-lactate transferase: fbiA (AIF0345_0097).
* Coenzyme F420-0 <=> Coenzyme F420-1. Coenzyme F420-0 + GTP + L-Glutamate <=> Coenzyme F420-1 + GDP + Orthophosphate (R09399, EC 6.3.2.31). Catalysed by dehydro coenzyme F420 reductase / coenzyme F420-0:L-glutamate ligase / coenzyme F420-1:gamma-L-glutamate ligase: fbiB (AIF0345_0096).
* Coenzyme F420-1 <=> Coenzyme F420. Coenzyme F420-1 + GTP + L-Glutamate <=> Coenzyme F420 + GDP + Orthophosphate (R09400, EC 6.3.2.34). Catalysed by dehydro coenzyme F420 reductase / coenzyme F420-0:L-glutamate ligase / coenzyme F420-1:gamma-L-glutamate ligase: fbiB.
* (S)-Allantoin <=> Allantoate. (S)-Allantoin + H2O <=> Allantoate (R02425, EC 3.5.2.5). Catalysed by allantoinase: allB (AIF0345_3268).
* L-Threonine <=> 2-Oxobutanoate. L-Threonine <=> 2-Oxobutanoate + Ammonia (R00996, EC 4.3.1.19). Catalysed by threonine dehydratase: ilvA (AIF0345_0605), thadh (AIF0345_2767), ilvA (NCTC12972_00045).
* (Gal)1 (GlcNAc)2 (S)1 <=> (Gal)1 (GlcNAc)1 (S)1. G13074 + H2O <=> G01391 + N-Acetyl-D-glucosamine (R07809, EC 3.2.1.52). Catalysed by hexosaminidase: chb (NCTC12972_00595), strH (NCTC12972_01088), nedA_2 (NCTC12972_01135), NCTC12972_01684, exo_I (NCTC12972_01836).
* (Gal)1 (GlcNAc)2 (S)2 <=> (Gal)1 (GlcNAc)1 (S)1. G13073 + H2O <=> G01391 + N-Acetyl-D-glucosamine 6-sulfate (R07810, EC 3.2.1.52). Catalysed by hexosaminidase: chb, strH, nedA_2, NCTC12972_01684, exo_I.
* Ammonia <=> L-Glutamine. ATP + L-Glutamate + Ammonia <=> ADP + Orthophosphate + L-Glutamine (R00253, EC 6.3.1.2). Catalysed by glutamine synthetase: glnA_1 (AIF0345_1523), glnA_2 (AIF0345_1531), glnA_1 (NCTC12972_00723), glnA_2 (NCTC12972_00729).
* Very-long-chain acyl-CoA <=> Very-long-chain alpha-carboxyacyl-CoA. ATP + Very-long-chain acyl-CoA + HCO3- <=> ADP + Orthophosphate + Very-long-chain alpha-carboxyacyl-CoA (R13256, EC 6.4.1.-). Catalysed by acetyl-CoA/propionyl-CoA/long-chain acyl-CoA carboxylase, biotin carboxylase, biotin carboxyl carrier protein: purK_2, accA1.
* (2R)-3-Sulfolactate <=> 3-Sulfopyruvate. (2R)-3-Sulfolactate + NAD+ <=> 3-Sulfopyruvate + NADH + H+ (R07136, EC 1.1.1.37). Catalysed by malate dehydrogenase: mdh.
* Propanoyl-CoA <=> Propenoyl-CoA. Electron-transferring flavoprotein + Propanoyl-CoA <=> Reduced electron-transferring flavoprotein + Propenoyl-CoA (R04432, EC 1.3.8.1). Catalysed by butyryl-CoA dehydrogenase: acdA.
* 3-Oxopropanoate <=> Acetyl-CoA. 3-Oxopropanoate + CoA + NAD+ <=> Acetyl-CoA + CO2 + NADH + H+ (R00705, EC 1.2.1.18, 1.2.1.27). Catalysed by malonate-semialdehyde dehydrogenase (acetylating) / methylmalonate-semialdehyde dehydrogenase: bauC (AIF0345_0066), mmsA (NCTC12972_01354).
* 3-Oxopropanoate <=> Acetyl-CoA. 3-Oxopropanoate + CoA + NADP+ <=> Acetyl-CoA + CO2 + NADPH + H+ (R00706, EC 1.2.1.18). Catalysed by malonate-semialdehyde dehydrogenase (acetylating) / methylmalonate-semialdehyde dehydrogenase: bauC, mmsA.
* O-Phospho-L-homoserine <=> L-Threonine. O-Phospho-L-homoserine + H2O <=> L-Threonine + Orthophosphate (R01466, EC 4.2.3.1). Catalysed by threonine synthase: thrC (AIF0345_3302), thrC (NCTC12972_01908).
* 2-Hydroxycyclohexane-1-carbonyl-CoA <=> 2-Oxocyclohexane-1-carbonyl-CoA. 2-Hydroxycyclohexane-1-carbonyl-CoA + NAD+ <=> 2-Oxocyclohexane-1-carbonyl-CoA + NADH + H+ (R05582, EC 1.1.1.-). Catalysed by 2-hydroxycyclohexanecarboxyl-CoA dehydrogenase: fabG_1 (AIF0345_0590).
* D-Galacturonate <=> D-Tagaturonate (R01983, EC 5.3.1.12). Catalysed by glucuronate isomerase: uxaC.
* L-Serine <=> Pyruvate. L-Serine <=> Pyruvate + Ammonia (R00220, EC 4.3.1.17, 4.3.1.19). Catalysed by L-serine dehydratase: tdcG (AIF0345_3207), tdcG (NCTC12972_01982); threonine dehydratase: ilvA, thadh.
* L-Glutamate + L-Cysteine <=> gamma-L-Glutamyl-L-cysteine. ATP + L-Glutamate + L-Cysteine <=> ADP + Orthophosphate + gamma-L-Glutamyl-L-cysteine (R00894, EC 6.3.2.2). Catalysed by glutamate---cysteine ligase / carboxylate-amine ligase: ybdK (NCTC12972_01010).
* 1D-myo-Inositol 3-phosphate <=> myo-Inositol. 1D-myo-Inositol 3-phosphate + H2O <=> myo-Inositol + Orthophosphate (R01187, EC 3.1.3.25). Catalysed by myo-inositol-1(or 4)-monophosphatase: impA (AIF0345_1820), impA (NCTC12972_00931).
* L-Arginine <=> Guanidinoacetate. L-Arginine + Glycine <=> L-Ornithine + Guanidinoacetate (R00565, EC 2.1.4.1). Catalysed by glycine amidinotransferase: strB1_1 (AIF0345_1636), strB1_2 (AIF0345_1638), strB1_1 (NCTC12972_02110), strB1_2 (NCTC12972_02114).
* 1-Acyl-sn-glycerol 3-phosphate <=> Phosphatidate. Phosphatidate + CoA <=> 1-Acyl-sn-glycerol 3-phosphate + Acyl-CoA (R02241, EC 2.3.1.51). Catalysed by 1-acyl-sn-glycerol-3-phosphate acyltransferase: NCTC12972_00688, NCTC12972_00977, NCTC12972_01129.
* (S)-1-Pyrroline-5-carboxylate <=> L-Proline. L-Proline + NAD+ <=> (S)-1-Pyrroline-5-carboxylate + NADH + H+ (R01248, EC 1.5.1.2). Catalysed by pyrroline-5-carboxylate reductase: proC.
* Phosphatidate <=> CDP-diacylglycerol. CTP + Phosphatidate <=> Diphosphate + CDP-diacylglycerol (R01799, EC 2.7.7.41). Catalysed by phosphatidate cytidylyltransferase: cdsA (AIF0345_2115), cdsA_1 (NCTC12972_00687), cdsA_2 (NCTC12972_01163).
* Fe-coproporphyrin III <=> Heme. Fe-coproporphyrin III + 2 S-Adenosyl-L-methionine <=> Heme + 2 CO2 + 2 5'-Deoxyadenosine + 2 L-Methionine (R12002, EC 1.3.98.6). Catalysed by AdoMet-dependent heme synthase: NCTC12972_02075.
* L-Arogenate <=> L-Phenylalanine. L-Arogenate <=> L-Phenylalanine + H2O + CO2 (R00691, EC 4.2.1.51). Catalysed by prephenate dehydratase: pheA.
* Betaine aldehyde <=> Betaine. Betaine aldehyde + NAD+ + H2O <=> Betaine + NADH + 2 H+ (R02565, EC 1.2.1.8). Catalysed by betaine-aldehyde dehydrogenase: prr (AIF0345_0927).
* Betaine aldehyde <=> Betaine. Betaine aldehyde + NADP+ + H2O <=> Betaine + NADPH + 2 H+ (R02566, EC 1.2.1.8). Catalysed by betaine-aldehyde dehydrogenase: prr.
* UDP-N-acetyl-alpha-D-glucosamine <=> UDP-N-acetyl-D-mannosamine (R00420, EC 5.1.3.14). Catalysed by UDP-N-acetylglucosamine 2-epimerase (non-hydrolysing): wbpI (AIF0345_0806), wecB (AIF0345_2015).
* Hexadecanoic acid <=> Palmitoyl-CoA. ATP + Hexadecanoic acid + CoA <=> AMP + Palmitoyl-CoA + Diphosphate (R01280, EC 6.2.1.3). Catalysed by long-chain-fatty-acid---CoA ligase: fadD (NCTC12972_00596), NCTC12972_01208, NCTC12972_01209.
* Ubiquinone + NADH + H+ => Ubiquinol + NAD+. Ubiquinone + NADH + H+ + 4 H+ <=> Ubiquinol + NAD+ + 4 H+ (R11945, EC 7.1.1.2). Catalysed by NADH-quinone oxidoreductase subunit A: nuoA (AIF0345_0750), ndhC (NCTC12972_00135); NADH-quinone oxidoreductase subunit B: nuoB (AIF0345_0751), nqo6 (NCTC12972_00136); NADH-quinone oxidoreductase subunit C: nuoC (AIF0345_0752), ndhJ (NCTC12972_00137); NADH-quinone oxidoreductase subunit D: nuoD (AIF0345_0753), nqo4 (NCTC12972_00138); NADH-quinone oxidoreductase subunit E: nuoE (AIF0345_0754), nuoE (NCTC12972_00139); NADH-quinone oxidoreductase subunit F: nuoF (AIF0345_0755), nqo1 (NCTC12972_00140); NADH-quinone oxidoreductase subunit G: nuoG (AIF0345_0756), nqo3 (NCTC12972_00141); NADH-quinone oxidoreductase subunit H: ndhA (AIF0345_0757), nuoH (NCTC12972_00142); NADH-quinone oxidoreductase subunit I: ndhI (AIF0345_0758), nqo9 (NCTC12972_00143); NADH-quinone oxidoreductase subunit J: nuoJ (NCTC12972_00144); NADH-quinone oxidoreductase subunit K: nuoK (NCTC12972_00145); NADH-quinone oxidoreductase subunit L: nuoL (AIF0345_0761), nuoL (NCTC12972_00146); NADH-quinone oxidoreductase subunit M: nuoM (AIF0345_0762), ndhD1 (NCTC12972_00147); NADH-quinone oxidoreductase subunit N: nuoN (AIF0345_0763), nuoN (NCTC12972_00148).
* D-Ribose 5-phosphate <=> 5-Phospho-alpha-D-ribose 1-diphosphate. ATP + D-Ribose 5-phosphate <=> AMP + 5-Phospho-alpha-D-ribose 1-diphosphate (R01049, EC 2.7.6.1). Catalysed by ribose-phosphate pyrophosphokinase: prs (AIF0345_0557), prs (NCTC12972_00016).
* D-Ribose 5-phosphate + D-Glyceraldehyde 3-phosphate + L-Glutamine <=> Pyridoxal phosphate. D-Ribose 5-phosphate + D-Glyceraldehyde 3-phosphate + L-Glutamine <=> Pyridoxal phosphate + L-Glutamate + 3 H2O + Orthophosphate (R10089, EC 4.3.3.6). Catalysed by pyridoxal 5'-phosphate synthase pdxS subunit: pdxS (AIF0345_1771), pdxS (NCTC12972_00891); pyridoxal 5'-phosphate synthase pdxT subunit: pdxT (AIF0345_1770), pdxT (NCTC12972_00890).
* 2-Oxoadipate <=> Glutaryl-CoA. 2-Oxoadipate + CoA + NAD+ <=> Glutaryl-CoA + CO2 + NADH + H+ (R01933, EC 1.2.1.-). Catalysed by dihydrolipoyl dehydrogenase: pdhD.
* Malonyl-[acyl-carrier protein] + Hexadecanoyl-[acp] <=> 3-Oxostearoyl-[acp]. Hexadecanoyl-[acp] + Malonyl-[acyl-carrier protein] <=> 3-Oxostearoyl-[acp] + Acyl-carrier protein + CO2 (R07762, EC 2.3.1.179, 2.3.1.-). Catalysed by 3-oxoacyl-[acyl-carrier-protein] synthase II: kasB; fatty acid synthase, bacteria type: fabF.
* 3-Oxostearoyl-[acp] <=> (3R)-3-Hydroxyoctadecanoyl-[acyl-carrier protein]. 3-Oxostearoyl-[acp] + NADPH + H+ <=> (3R)-3-Hydroxyoctadecanoyl-[acyl-carrier protein] + NADP+ (R07763, EC 1.1.1.100, 2.3.1.-). Catalysed by 3-oxoacyl-[acyl-carrier protein] reductase: fabG_2, ycdF, fabG_3; fatty acid synthase, bacteria type: fabF.
* (3R)-3-Hydroxyoctadecanoyl-[acyl-carrier protein] <=> (2E)-Octadecenoyl-[acp]. (3R)-3-Hydroxyoctadecanoyl-[acyl-carrier protein] <=> (2E)-Octadecenoyl-[acp] + H2O (R07764, EC 2.3.1.-). Catalysed by 3-hydroxyacyl-[acyl-carrier-protein] dehydratase: fabZ; fatty acid synthase, bacteria type: fabF.
* (2E)-Octadecenoyl-[acp] <=> Octadecanoyl-[acyl-carrier protein]. (2E)-Octadecenoyl-[acp] + NADH + H+ <=> Octadecanoyl-[acyl-carrier protein] + NAD+ (R07765, EC 2.3.1.-). Catalysed by fatty acid synthase, bacteria type: fabF.
* CoA <=> Acyl-carrier protein. CoA + Apo-[acyl-carrier protein] <=> Adenosine 3',5'-bisphosphate + Acyl-carrier protein (R01625, EC 2.7.8.7). Catalysed by holo-[acyl-carrier protein] synthase: acpS_1 (NCTC12972_00820), acpS_2 (NCTC12972_01397); enterobactin synthetase component D / holo-[acyl-carrier protein] synthase: svp (AIF0345_0523).
* Hexadecanoyl-[acp] <=> Palmitoyl-CoA. Hexadecanoyl-[acp] + CoA <=> Palmitoyl-CoA + Acyl-carrier protein (R10700, EC 2.3.1.-). Catalysed by fatty acid synthase, bacteria type: fabF.
* 3-Oxopropanoate <=> beta-Alanine. beta-Alanine + 2-Oxoglutarate <=> 3-Oxopropanoate + L-Glutamate (R00908, EC 2.6.1.19). Catalysed by 4-aminobutyrate aminotransferase / (S)-3-amino-2-methylpropionate transaminase / 5-aminovalerate transaminase: gabT.
* Propanoyl-CoA <=> Propanoyl phosphate. Propanoyl-CoA + Orthophosphate <=> Propanoyl phosphate + CoA (R00921, EC 2.3.1.8). Catalysed by phosphate acetyltransferase: pta.
* Fumarate <=> L-Aspartate. L-Aspartate <=> Fumarate + Ammonia (R00490, EC 4.3.1.1). Catalysed by aspartate ammonia-lyase: aspA (AIF0345_1459), aspA (NCTC12972_00377).
* L-Glutamate <=> L-Glutamine. L-Glutamine + H2O <=> L-Glutamate + Ammonia (R00256, EC 3.5.1.2, 6.3.5.5). Catalysed by carbamoyl-phosphate synthase large subunit: carB, carB_1, carB_2; carbamoyl-phosphate synthase small subunit: carA_2, carA; phosphoribosylformylglycinamidine synthase subunit PurQ / glutaminase: purQ.
* L-Glutamate <=> D-Glutamate (R00260, EC 5.1.1.3). Catalysed by glutamate racemase: murI (AIF0345_1108), murI (NCTC12972_00523).
* L-Glutamate <=> (S)-1-Pyrroline-5-carboxylate. (S)-1-Pyrroline-5-carboxylate + NAD+ + 2 H2O <=> L-Glutamate + NADH + H+ (R00707, EC 1.2.1.88). Catalysed by RHH-type transcriptional regulator, proline utilization regulon repressor / proline dehydrogenase / delta 1-pyrroline-5-carboxylate dehydrogenase: rocA, putA_1, putA_2.
* Glyoxylate <=> 2-Hydroxy-3-oxopropanoate. 2 Glyoxylate <=> 2-Hydroxy-3-oxopropanoate + CO2 (R00013, EC 4.1.1.47). Catalysed by tartronate-semialdehyde synthase: gcl (AIF0345_3262).
* (4R)-4-Hydroxy-2-oxoglutarate <=> L-erythro-4-Hydroxyglutamate. L-erythro-4-Hydroxyglutamate + 2-Oxoglutarate <=> (4R)-4-Hydroxy-2-oxoglutarate + L-Glutamate (R05052, EC 2.6.1.1). Catalysed by aspartate aminotransferase: aspC1, NCTC12972_01503.
* L-erythro-4-Hydroxyglutamate <=> L-1-Pyrroline-3-hydroxy-5-carboxylate. L-1-Pyrroline-3-hydroxy-5-carboxylate + NAD+ + 2 H2O <=> L-erythro-4-Hydroxyglutamate + NADH + H+ (R04444, EC 1.2.1.88). Catalysed by RHH-type transcriptional regulator, proline utilization regulon repressor / proline dehydrogenase / delta 1-pyrroline-5-carboxylate dehydrogenase: rocA, putA_1, putA_2.
* L-erythro-4-Hydroxyglutamate <=> L-1-Pyrroline-3-hydroxy-5-carboxylate. L-1-Pyrroline-3-hydroxy-5-carboxylate + NADP+ + 2 H2O <=> L-erythro-4-Hydroxyglutamate + NADPH + H+ (R04445, EC 1.2.1.88). Catalysed by RHH-type transcriptional regulator, proline utilization regulon repressor / proline dehydrogenase / delta 1-pyrroline-5-carboxylate dehydrogenase: rocA, putA_1, putA_2.
* L-erythro-4-Hydroxyglutamate <=> L-4-Hydroxyglutamate semialdehyde. L-erythro-4-Hydroxyglutamate + NADH + H+ <=> L-4-Hydroxyglutamate semialdehyde + NAD+ + H2O (R05051, EC 1.2.1.88). Catalysed by RHH-type transcriptional regulator, proline utilization regulon repressor / proline dehydrogenase / delta 1-pyrroline-5-carboxylate dehydrogenase: rocA, putA_1, putA_2.
* Pyridoxine <=> Pyridoxine phosphate. ATP + Pyridoxine <=> ADP + Pyridoxine phosphate (R01909, EC 2.7.1.35). Catalysed by pyridoxine kinase: pdxK (AIF0345_3216), pdxK (NCTC12972_01979).
* Hydroxypyruvate <=> 2-Hydroxy-3-oxopropanoate (R01394, EC 5.3.1.22). Catalysed by hydroxypyruvate isomerase: otnI (AIF0345_1353).
* Ammonia <=> Carbamoyl phosphate. ATP + Ammonia + HCO3- <=> ADP + Carbamoyl phosphate + H2O (R00150, EC 2.7.2.2). Catalysed by carbamate kinase: arcC1 (NCTC12972_02115).
* L-Aspartate <=> D-Aspartate (R00491, EC 5.1.1.13). Catalysed by aspartate racemase: NCTC12972_00749.
* Pyruvate <=> (S)-Lactate. (S)-Lactate + 2 Ferricytochrome c <=> Pyruvate + 2 Ferrocytochrome c + 2 H+ (R00196, EC 1.1.2.3). Catalysed by L-lactate dehydrogenase (cytochrome): lldD (AIF0345_2703), mdlB (NCTC12972_01531).
* (S)-Lactate <=> Lactoyl-CoA. Lactoyl-CoA + Propanoate <=> (S)-Lactate + Propanoyl-CoA (R01449, EC 2.8.3.1). Catalysed by propionate CoA-transferase: carA_1 (AIF0345_0591).
* Acetyl phosphate <=> Acetate. Acetyl phosphate + H2O <=> Acetate + Orthophosphate (R00317, EC 3.6.1.7). Catalysed by acylphosphatase: yccX (AIF0345_2327).
* Pyruvate <=> Acetyl-CoA. Acetyl-CoA + Formate <=> CoA + Pyruvate (R00212, EC 2.3.1.54). Catalysed by formate C-acetyltransferase: pflB (AIF0345_1547), pflB_1 (NCTC12972_00741).
* Pyruvate <=> (S)-Lactate. (S)-Lactate + NAD+ <=> Pyruvate + NADH + H+ (R00703, EC 1.1.1.27). Catalysed by L-lactate dehydrogenase: ldh2 (AIF0345_1183), ldh2 (NCTC12972_00591).
* Pyruvate <=> L-Cysteine. L-Cysteine + H2O <=> Hydrogen sulfide + Pyruvate + Ammonia (R00782, EC 4.4.1.13). Catalysed by cysteine-S-conjugate beta-lyase: patB_1, patB_2, patB.
* L-Cystine <=> Thiocysteine. L-Cystine + H2O <=> Pyruvate + Ammonia + Thiocysteine (R02408, EC 4.4.1.13). Catalysed by cysteine-S-conjugate beta-lyase: patB_1, patB_2, patB.
* L-Cysteate <=> 3-Sulfopyruvate. L-Cysteate + 2-Oxoglutarate <=> 3-Sulfopyruvate + L-Glutamate (R02433, EC 2.6.1.1). Catalysed by aspartate aminotransferase: aspC1, NCTC12972_01503.
* D-Alanine <=> D-Alanyl-D-alanine. ATP + 2 D-Alanine <=> ADP + Orthophosphate + D-Alanyl-D-alanine (R01150, EC 6.3.2.4). Catalysed by D-alanine-D-alanine ligase: ddl (AIF0345_1998), ddlB (AIF0345_3305), ddl_1 (NCTC12972_01126), ddl_2 (NCTC12972_01910).
* Pyruvate <=> Mercaptopyruvate. Mercaptopyruvate + Thioredoxin <=> Hydrogen sulfide + Pyruvate + Thioredoxin disulfide (R03105, EC 2.8.1.2). Catalysed by thiosulfate/3-mercaptopyruvate sulfurtransferase: sseB (AIF0345_3062), sseA (NCTC12972_00088).
* 3-Sulfinylpyruvate <=> 3-Sulfino-L-alanine. 3-Sulfino-L-alanine + 2-Oxoglutarate <=> 3-Sulfinylpyruvate + L-Glutamate (R02619, EC 2.6.1.1). Catalysed by aspartate aminotransferase: aspC1, NCTC12972_01503.
* L-Cysteine + [Enzyme]-cysteine <=> [Enzyme]-S-sulfanylcysteine. [Enzyme]-cysteine + L-Cysteine <=> [Enzyme]-S-sulfanylcysteine + L-Alanine (R07460, EC 2.8.1.7). Catalysed by cysteine desulfurase: iscS (AIF0345_1316), iscS (NCTC12972_01287).
* Mercaptopyruvate <=> L-Cysteine. L-Cysteine + 2-Oxoglutarate <=> Mercaptopyruvate + Glutamate (R00896, EC 2.6.1.1). Catalysed by aspartate aminotransferase: aspC1, NCTC12972_01503.
* Phosphoenolpyruvate <=> Pyruvate. Nucleoside triphosphate + Pyruvate <=> NDP + Phosphoenolpyruvate (R02320, EC 2.7.1.40). Catalysed by pyruvate kinase: pyk.
* Enolpyruvoyl-2-diphospho-5'-guanosine <=> Dehydro coenzyme F420-0. Enolpyruvoyl-2-diphospho-5'-guanosine + 7,8-Didemethyl-8-hydroxy-5-deazariboflavin <=> GMP + Dehydro coenzyme F420-0 (R12648, EC 2.7.8.28). Catalysed by LPPG:FO 2-phospho-L-lactate transferase: fbiA.
* Dehydro coenzyme F420-0 <=> Coenzyme F420-0. Coenzyme F420-0 + FMN <=> Dehydro coenzyme F420-0 + Reduced FMN (R12720, EC 1.3.8.17). Catalysed by dehydro coenzyme F420 reductase / coenzyme F420-0:L-glutamate ligase / coenzyme F420-1:gamma-L-glutamate ligase: fbiB.
* 2-Oxoglutarate <=> Succinyl-CoA. 2-Oxoglutarate + CoA + NAD+ <=> Succinyl-CoA + CO2 + NADH + H+ (R08549, EC 1.2.1.105). Catalysed by dihydrolipoyl dehydrogenase: pdhD; multifunctional 2-oxoglutarate metabolism enzyme: kgd.
* D-Glutamate <=> D-Glutamine. D-Glutamine + H2O <=> D-Glutamate + Ammonia (R01579, EC 3.5.1.2). Catalysed by phosphoribosylformylglycinamidine synthase subunit PurQ / glutaminase: purQ.
* 2-Methylpropanoyl-CoA <=> 2-Methylprop-2-enoyl-CoA. 2-Methylpropanoyl-CoA + Acceptor <=> 2-Methylprop-2-enoyl-CoA + Reduced acceptor (R02661, EC 1.3.8.1). Catalysed by butyryl-CoA dehydrogenase: acdA.
* (S)-3-Hydroxyisobutyrate <=> (S)-Methylmalonate semialdehyde. (S)-3-Hydroxyisobutyrate + NAD+ <=> (S)-Methylmalonate semialdehyde + NADH + H+ (R05066, EC 1.1.1.31). Catalysed by 3-hydroxyisobutyrate dehydrogenase: ltnD (AIF0345_2848).
* (S)-Methylmalonate semialdehyde <=> Propanoyl-CoA. (S)-Methylmalonate semialdehyde + CoA + NAD+ <=> Propanoyl-CoA + CO2 + NADH + H+ (R00935, EC 1.2.1.27). Catalysed by malonate-semialdehyde dehydrogenase (acetylating) / methylmalonate-semialdehyde dehydrogenase: bauC, mmsA.
* (S)-Methylmalonate semialdehyde <=> L-3-Aminoisobutanoate. L-3-Aminoisobutanoate + 2-Oxoglutarate <=> (S)-Methylmalonate semialdehyde + L-Glutamate (R04188, EC 2.6.1.22). Catalysed by 4-aminobutyrate aminotransferase / (S)-3-amino-2-methylpropionate transaminase / 5-aminovalerate transaminase: gabT.
* Mandelonitrile <=> Prunasin. Prunasin + H2O <=> Mandelonitrile + D-Glucose (R02558, EC 3.2.1.21). Catalysed by beta-glucosidase: bglB (NCTC12972_02077); beta-glucosidase: bglA (AIF0345_0411).
* Prunasin <=> Amygdalin. Prunasin + D-Glucose <=> Amygdalin + H2O (R02985, EC 3.2.1.21). Catalysed by beta-glucosidase: bglB; beta-glucosidase: bglA.
* Quercetin <=> Isoquercitrin. Isoquercitrin + H2O <=> Quercetin + beta-D-Glucose (R13065, EC 3.2.1.21). Catalysed by beta-glucosidase: bglB; beta-glucosidase: bglA.
* Itaconate <=> Itaconyl-CoA. ATP + Itaconate + CoA <=> ADP + Orthophosphate + Itaconyl-CoA (R02404, EC 6.2.1.5). Catalysed by succinyl-CoA synthetase alpha subunit: sucD; succinyl-CoA synthetase beta subunit: sucC.
